One subsystem of Clostridium difficile R20291 (csbl/Jenior_CdifficileGENRE_2021), a genome-scale metabolic model of Clostridioides difficile R20291: 3 reactions and 4 genes.
The model file names no subsystems; reactions are grouped by the subsystem or pathway that their identifiers have in BiGG, VMH, KEGG or MetaCyc, so a group may be only a fragment of its pathway.

- NAD + 4-Hydroxy-5-phenyltetrahydro-1,3-oxazin-2-one ⇌ NADH + H+ + 5-Phenyl-1,3-oxazinane-2,4-dione in the cytosol. 4-hydroxy-5-phenyltetrahydro-1,3-oxazin-2-one:NAD+ oxidoreductase (EC 1.1.1.1), encoded by 645463.3.peg.2965 or 645463.3.peg.3007 or 645463.3.peg.3110 or 645463.3.peg.361.
- NADH + H+ + Aldophosphamide ⇌ NAD + Alcophosphamide in the cytosol. alcophosphamide:NAD+ oxidoreductase (EC 1.1.1.1), encoded by 645463.3.peg.2965 or 645463.3.peg.3007 or 645463.3.peg.3110 or 645463.3.peg.361.
- NAD + 2-Phenyl-1,3-propanediol monocarbamate ⇌ NADH + H+ + 3-Carbamoyl-2-phenylpropionaldehyde in the cytosol. 2-phenyl-1,3-propanediol monocarbamate:NAD+ oxidoreductase (EC 1.1.1.1), encoded by 645463.3.peg.2965 or 645463.3.peg.3007 or 645463.3.peg.3110 or 645463.3.peg.361.

Genes: 645463.3.peg.2965, 645463.3.peg.3007, 645463.3.peg.3110, 645463.3.peg.361

Subsystem: Drug metabolism - cytochrome P450